One subsystem of Gut microbiome atlas model msp_1107, a genome-scale metabolic model of [Bacteroides] sp. CAG:1060 (metagenomic species pangenome msp_1107): 11 reactions.
The model file names no subsystems; reactions are grouped by the subsystem or pathway that their identifiers have in BiGG, VMH, KEGG or MetaCyc, so a group may be only a fragment of its pathway.

- H2O + GTP -> Formamidopyrimidine nucleoside triphosphate in the cytosol. GTP 7,8-8,9-dihydrolase (EC 3.5.4.16), no gene assigned.
- H2O + Formamidopyrimidine nucleoside triphosphate <-> Formate + H+ + 2,5-Diaminopyrimidine nucleoside triphosphate in the cytosol. Formamidopyrimidine nucleoside triphosphate 7,8-8,9-dihydrolase (EC 3.5.4.16), no gene assigned.
- 2,5-Diaminopyrimidine nucleoside triphosphate <-> 2,5-Diamino-6-(5'-triphosphoryl-3',4'-trihydroxy-2'-oxopentyl)- amino-4-oxopyrimidine in the cytosol. GTP 7,8-8,9-dihydrolase (EC 3.5.4.16, 6.-.-.-), no gene assigned.
- 2,5-Diamino-6-(5'-triphosphoryl-3',4'-trihydroxy-2'-oxopentyl)- amino-4-oxopyrimidine -> H2O + 7,8-Dihydroneopterin 3'-triphosphate in the cytosol. 2-Amino-4-hydroxy-6-(erythro-1,2,3-trihydroxypropyl) (EC 3.5.4.16), no gene assigned.
- 7,8-Dihydroneopterin 3'-triphosphate <-> H+ + Triphosphate + 6-Pyruvoyltetrahydropterin in the cytosol. 2-Amino-4-hydroxy-6-(erythro-1,2,3-trihydroxypropyl) (EC 4.2.3.12), no gene assigned.
- 3 H2O + 7,8-Dihydroneopterin 3'-triphosphate -> 3 Phosphate + 3 H+ + Dihydroneopterin in the cytosol. 2-Amino-4-hydroxy-6-(erythro-1,2,3-trihydroxypropyl) (EC 3.1.3.1), no gene assigned.
- ATP + L-Glutamate + Tetrahydrofolate -> ADP + Phosphate + H+ + THF-L-glutamate in the cytosol. Tetrahydrofolate:L-glutamate gamma-ligase (ADP-forming) (EC 6.3.2.17), no gene assigned.
- ABEE + 6-hydroxymethyl dihydropterin -> H2O + Dihydropteroate in the cytosol. 2-Amino-4-hydroxy-6-hydroxymethyl-7,8-dihydropteridine:4- (EC 2.5.1.15), no gene assigned.
- ATP + L-Glutamate + Dihydropteroate -> ADP + Phosphate + H+ + Dihydrofolate in the cytosol. 7,8-dihydropteroate:L-glutamate ligase (ADP-forming) (EC 6.3.2.12, 6.3.2.17), no gene assigned.
- ATP + 6-hydroxymethyl dihydropterin -> AMP + 2-Amino-4-hydroxy-6-hydroxymethyl-7-8-dihydropteridinediphosphate in the cytosol. ATP:2-amino-4-hydroxy-6-hydroxymethyl-7,8-dihydropteridine (EC 2.7.6.3), no gene assigned.
- ABEE + 2-Amino-4-hydroxy-6-hydroxymethyl-7-8-dihydropteridinediphosphate -> PPi + Dihydropteroate in the cytosol. 2-Amino-4-hydroxy-6-hydroxymethyl-7,8-dihydropteridine- (EC 2.5.1.15), no gene assigned.

Subsystem: Folate biosynthesis